One subsystem of Ecoli_core_model (mpgerstl/tEFMA), a genome-scale metabolic model of Escherichia coli str. K-12 substr. MG1655: 7 reactions and 10 genes.

1. phosphoglycerate dehydrogenase, EC 1.1.1.95
   3-Phospho-D-glycerate + Nicotinamide-adenine-dinucleotide -> 3_Phosphohydroxypyruvate + H + Nicotinamide-adenine-dinucleotide-reduced  (cytoplasm)
   Genes: serA

2. phosphoserine transaminase, EC 2.6.1.52
   3_Phosphohydroxypyruvate + L-Glutamate -> 2-Oxoglutarate + O Phospho L serine  (cytoplasm)
   Genes: serC

3. phosphoserine phosphatase L serine, EC 3.1.3.3
   H2O + O Phospho L serine -> Phosphate + L_Serine  (cytoplasm)
   Genes: serB

4. glycine hydroxymethyltransferase, EC 2.1.2.1
   L_Serine + 5 6 7 8 Tetrahydrofolate -> Glycine + H2O + 5 10 Methylenetetrahydrofolate  (cytoplasm)
   Genes: glyA

5. L serine deaminase, EC 4.3.1.17
   L_Serine -> Ammonium + Pyruvate  (cytoplasm)
   Genes: sdaA or sdaB or tnaA or (tdcG and tdcG)

6. L threonine dehydrogenase, EC 1.1.1.103
   Nicotinamide-adenine-dinucleotide + L_Threonine -> L 2 Amino 3 oxobutanoate + H + Nicotinamide-adenine-dinucleotide-reduced  (cytoplasm)
   Genes: tdh

7. glycine C acetyltransferase irreversible, EC 2.3.1.29
   L 2 Amino 3 oxobutanoate + Coenzyme-A -> Acetyl-CoA + Glycine  (cytoplasm)
   Genes: kbl

Subsystem: Glycine and Serine Metabolism